AGORA2 Cutibacterium acnes ATCC 11828: Heme synthesis
Organism: Cutibacterium acnes ATCC 11828
10 reactions and 11 genes.

1. glutamate-1-semialdehyde aminotransferase (G1SAT), EC 5.4.3.8
   L-Glutamate 1-semialdehyde ⇌ 5-Amino-4-oxopentanoate  (cytosol)
   Genes: TIIST44_RS06140
   MetaNetX MNXR2422

2. Porphobilinogen Synthase (PPBNGS), EC 4.2.1.24
   2 5-Amino-4-oxopentanoate → 2 H2O + H+ + Porphobilinogen  (cytosol)
   Genes: TIIST44_RS06145
   Rhea 24067; KEGG R00036; MetaNetX MNXR103095

3. Hydroxymethylbilane Synthase (HMBS), EC 2.5.1.61, 4.3.1.8
   H2O + 4 Porphobilinogen → Hydroxymethylbilane + 4 Ammonium  (cytosol)
   Genes: TIIST44_RS06155
   Rhea 13188; KEGG R00084; MetaNetX MNXR100658

4. Uroporphyrinogen-Iii Synthase (UPP3S), EC 4.2.1.75
   Hydroxymethylbilane → H2O + Uroporphyrinogen III  (cytosol)
   Genes: TIIST44_RS06240 or TIIST44_RS06150
   KEGG R03165; MetaNetX MNXR105139

5. Uroporphyrinogen Decarboxylase (Uroporphyrinogen Iii) (UPPDC1), EC 4.1.1.37
   4 H+ + Uroporphyrinogen III → 4 CO2 + Coproporphyrinogen III  (cytosol)
   Genes: TIIST44_RS06165
   KEGG R03197; MetaNetX MNXR105140

6. Coproporphyrinogen Oxidase (O2 Required) (CPPPGO), EC 1.3.3.3
   Coproporphyrinogen III + 2 H+ + O2 → 2 CO2 + 2 H2O + Protoporphyrinogen IX  (cytosol)
   Genes: TIIST44_RS09970
   Rhea 18260; KEGG R03220; MetaNetX MNXR96880

7. protoporphyrin hydrolase (PPPH), EC 1.3.3.4
   3 O2 + 2 Protoporphyrinogen IX → 6 H2O + 2 Protoporphyrin  (cytosol)
   Genes: TIIST44_RS03165 or TIIST44_RS06160
   MetaNetX MNXR69777

8. Ferrochelatase, Cytosol (FCLTc)
   Fe2+ + Protoporphyrin → 2 H+ + Protoheme  (cytosol)
   Genes: TIIST44_RS06175
   MetaNetX MNXR70157

9. Heme O synthase (HEMEOS), EC 2.5.1.-
   Farnesyl diphosphate + H2O + Protoheme → Heme O + Diphosphate  (cytosol)
   Genes: TIIST44_RS00790
   MetaNetX MNXR83103

10. uroporphyrinogen decarboxylase (uroporphyrinogen I) (UPPDC2b), EC 4.1.1.37
   UroporphyrinogenI + 4 H+ → 4 CO2 + Coproporphyrinogen I  (cytosol)
   Genes: TIIST44_RS06165
   MetaNetX MNXR5289